One subsystem of KBase model GCF_000190595.1, a genome-scale metabolic model of Cellulophaga lytica DSM 7489: 7 reactions and 7 genes.
The model file names no subsystems; reactions are grouped by the subsystem or pathway that their identifiers have in BiGG, VMH, KEGG or MetaCyc, so a group may be only a fragment of its pathway.

1. D-Fructose 1-phosphate D-glyceraldehyde-3-phosphate-lyase, EC 4.1.2.13
   D-fructose-1-phosphate ⇌ Glycerone-phosphate + D-Glyceraldehyde  (cytosol)
   Genes: fbaA [CELLY_RS03270]

2. GDP-L-fucose:NADP+ 4-oxidoreductase (3,5-epimerizing), EC 1.1.1.271
   NADP + GDP-L-fucose ⇌ NADPH + H+ + GDP-4-dehydro-D-rhamnose  (cytosol)
   Genes: CELLY_RS13190

3. D-Glucitol:NAD+ 2-oxidoreductase, EC 1.1.1.124, 1.1.1.138, 1.1.1.14
   NAD + Sorbitol ⇌ NADH + H+ + D-Fructose  (cytosol)
   Genes: CELLY_RS02120

4. D-Mannitol:NAD+ 2-oxidoreductase, EC 1.1.1.11, 1.1.1.124, 1.1.1.138
   NAD + D-Mannitol ⇌ NADH + H+ + D-Fructose  (cytosol)
   Genes: CELLY_RS14500

5. D-Mannose 6-phosphate 1,6-phosphomutase, EC 5.4.2.8
   D-mannose-6-phosphate ⇌ D-Mannose1-phosphate  (cytosol)
   Genes: glmM [CELLY_RS14155]

6. GDP:D-mannose-1-phosphate guanylyltransferase, EC 2.7.7.22
   GDP + D-Mannose1-phosphate ⇌ Phosphate + GDP-mannose  (cytosol)
   Genes: CELLY_RS10440

7. GDP-mannose 4,6-hydro-lyase (GDP-4-dehydro-6-deoxy-D-mannose-forming), EC 4.2.1.47
   GDP-mannose → H2O + GDP-4-dehydro-D-rhamnose  (cytosol)
   Genes: gmd [CELLY_RS13185]

Genes: gmd, fbaA, CELLY_RS10440, CELLY_RS13190, CELLY_RS02120, CELLY_RS14500, glmM

Subsystem: Fructose and mannose metabolism